Organism: Pseudobutyrivibrio ruminis AD2017
Category: Metabolic
Propagated by homology from PW000817

## Summary
The biosynthesis of threonine starts with oxalacetic acid interacting with an L-glutamic acid through an aspartate aminotransferase resulting in a oxoglutaric acid and an L-aspartic acid. The latter compound is then phosphorylated by an ATP driven Aspartate kinase resulting in an a release of an ADP and an L-aspartyl-4-phosphate. L-aspartyl-4-phosphate then interacts with a hydrogen ion through an NADPH driven aspartate semialdehyde dehydrogenase resulting in the release of a phosphate, an NADP and a L-aspartate-semialdehyde. The latter compound interacts with a hydrogen ion through a NADPH driven aspartate kinase / homoserine dehydrogenase resulting in the release of an NADP and a L-homoserine. L-homoserine is phosphorylated through an ATP driven homoserine kinase resulting in the release of an ADP, a hydrogen ion and a O-phosphohomoserine. O-phosphohomoserine then interacts with a water molecule and threonine synthase resulting in the release of a phosphate and an L-threonine.

Pathway: Threonine Biosynthesis (PW411081)